Lactobacillus paracollinoides strain TMW 1.1979 (Tjmoutinho/Lactobacillus): Fructose and mannose metabolism
Organism: Secundilactobacillus paracollinoides
4 reactions and 4 genes.
The model file names no subsystems; reactions are grouped by the subsystem or pathway that their identifiers have in BiGG, VMH, KEGG or MetaCyc, so a group may be only a fragment of its pathway.

- ATP + D-Glyceraldehyde <-> ADP + H+ + Glyceraldehyde3-phosphate in the cytosol. ATP:D-glyceraldehyde 3-phosphotransferase (EC 2.7.1.28), encoded by 240427_._19_._peg_._2533.
- ATP + D-Fructose <-> ADP + H+ + D-fructose-1-phosphate in the cytosol. ATP:D-fructose 1-phosphotransferase (EC 2.7.1.3), encoded by 240427_._19_._peg_._1838.
- ATP + D-fructose-1-phosphate <-> ADP + H+ + D-fructose-1,6-bisphosphate in the cytosol. ATP:D-fructose-1-phosphate 6-phosphotransferase (EC 2.7.1.56), encoded by 240427_._19_._peg_._1688.
- L-Rhamnulose 1-phosphate <-> Glycerone-phosphate + L-Lactaldehyde in the cytosol. L-Rhamnulose-1-phosphate lactaldehyde-lyase (EC 4.1.2.19), encoded by 240427_._19_._peg_._732.